Pathway: Folate transport and metabolism - Chlamydia pneumoniae LPCoLN
KEGG pathway clp04981
Organism: Chlamydia pneumoniae LPCoLN (Prokaryotes > Bacteria > Chlamydiota > Chlamydia)
Projected from a reference pathway through KEGG orthologs, so not all of it need apply to this organism.
Only part of this genome's gene assignments is listed here.
Class: Organismal Systems > Digestive system

Genes
folA (CPK_ORF00165): dihydrofolate reductase [K00287; EC 1.5.1.3]
glyA (CPK_ORF01035): serine hydroxymethyltransferase [K00600; EC 2.1.2.1]
CPK_ORF00169: 5,10-methenyltetrahydrofolate synthetase [K01934; EC 6.3.3.2]
